pyruvate fermentation to butanol II (engineered) in an organism or community that the file does not name
Subsystem of output_orthofinder_from_ec042 (PaulineGHG/aucomana), a genome-scale metabolic model of an organism or community that the file does not name. It holds 3 reactions and 4 genes.

1. acetyl-CoA acetyltransferase (ACETYL-COA-ACETYLTRANSFER-RXN)
   2 acetyl-CoA <=> CoA + acetoacetyl-CoA  (cytosol)
   Genes: (ECIAI1_4038) or (ECIAI1_2419)

2. fatty acid oxidation complex alpha subunit [includes: enoyl-CoA hydratase; 3-hydroxyacyl-CoA dehydrogenase; 3-hydroxybutyryl-CoA epimerase] (RXN-11662)
   (S)-3-hydroxybutanoyl-CoA + NAD+ <=> acetoacetyl-CoA + NADH + H+  (cytosol)
   Genes: (ECIAI1_2418) or (ECIAI1_4039)

3. (S)-3-hydroxybutanoyl-CoA dehydrogenase (RXN-11667)
   (S)-3-hydroxybutanoyl-CoA <=> H2O + crotonyl-CoA  (cytosol)
   Genes: ECIAI1_2418

Genes: ECIAI1_4038, ECIAI1_2419, ECIAI1_2418, ECIAI1_4039